One subsystem of blankName (saracardoso/Metabolic_Models), a genome-scale metabolic model of Homo sapiens: 104 reactions and 138 genes.

1. MAR03998, EC 3.6.1.5, 3.6.1.6
   ADP + H2O => AMP + H+ + Pi  (cytosol)
   Genes: ENTPD2 or ENTPD1 or ENTPD3 or CANT1 or ENTPD5 or ENTPD8 or ENTPD4 or ENTPD6
   Evidence: PMID 11278936 Closed in the default model.

2. MAR04000, EC 4.6.1.1, 4.6.1.2
   ATP => cAMP + PPi  (cytosol)
   Genes: (GUCY1B1 and GUCY1A1) or GUCY2C or ADCY2 or GUCY2F or ADCY7 or ADCY4 or GUCY2D or ADCY3 or ADCY10 or GUCY1A2 or ADCY8 or NPR2 or ADCY9 or ADCY1 or NPR1 or ADCY5 or ADCY6
   Evidence: PMID 10966920, 15659711

3. MAR04014, EC 3.1.4.17
   cAMP + H2O => AMP + H+  (cytosol)
   Genes: PDE4A or PDE8A or PDE6C or PDE4C or PDE10A or PDE8B or PDE4D or PDE1A or PDE1B or PDE11A or PDE6A or PDE6B or IL18BP or PDE5A or PDE6H or PDE3B or PDE1C or PDE6D or PDE9A or PDE7B or PDE3A or PDE4B or PDE6G or PDE2A or PDE7A
   Evidence: PMID 10441464, 11368177, 14604994, 17324123, 3007144 Closed in the default model.

4. MAR04002, EC 2.7.4.3
   2 ADP => AMP + ATP  (cytosol)
   Genes: AK2 or AK6 or AK1 or AK7 or AK3 or AK5 or AK9 or AK4 or AK8 or TAF9
   Evidence: PMID 16798851, 1969292, 211388, 6182143, 6244157 Closed in the default model.

5. MAR04004, EC 2.7.4.3
   2 ADP => AMP + ATP  (mitochondria)
   Genes: AK2 or AK6 or AK1 or AK7 or AK3 or AK5 or AK9 or AK4 or AK8 or TAF9
   Evidence: PMID 16798851, 1969292, 211388, 6182143, 6244157 Closed in the default model.

6. MAR04010, EC 3.1.3.5
   AMP + H2O => adenosine + Pi  (cytosol)
   Genes: ACP3 or NT5C2 or NT5C1A or NT5C3A or NT5C or NT5E or NT5C3B or RBAK or NT5C1B or NT5M or NT5C1B-RDH14
   Evidence: PMID 1550832 Closed in the default model.

7. MAR04012, EC 2.7.1.20, 2.7.1.74
   adenosine + ATP => ADP + AMP + H+  (cytosol)
   Genes: ADK or DCK
   Evidence: PMID 132087, 3030413, 6315069

8. MAR04481, EC 3.5.4.4
   adenosine + H2O => inosine + NH3  (cytosol)
   Genes: ADA2 or ADA
   Evidence: PMID 15016824

9. MAR04574, EC 2.4.2.1
   inosine + Pi <=> hypoxanthine + ribose-1-phosphate  (cytosol)
   Genes: PNP
   Evidence: PMID 2301, 37803

10. MAR04418, EC 2.4.2.8
   IMP + PPi <=> hypoxanthine + PRPP  (cytosol)
   Genes: HPRT1
   Evidence: PMID 16861950

11. MAR04519, EC 1.17.1.4
   H2O + hypoxanthine + NAD+ => H+ + NADH + xanthine  (cytosol)
   Genes: XDH
   Evidence: PMID 2713424, 8248161 Closed in the default model.

12. MAR04646, EC 1.17.1.4
   H2O + NAD+ + xanthine => H+ + NADH + urate  (cytosol)
   Genes: XDH
   Evidence: PMID 11246119, 12632927 Closed in the default model.

13. MAR06602, EC 1.11.1.7
   H2O2 + urate => alloxan + 2 H+ + urea  (cytosol)
   Genes: PRDX6 or EPX or PXDN or PXDNL or LPO
   Evidence: PMID 10600166 Closed in the default model.

14. MAR06611, EC 1.7.3.3
   H2O + O2 + urate <=> 5-hydroxyisourate + H2O2  (cytosol)

15. MAR06610
   5-hydroxyisourate + H2O => allantoin + CO2  (cytosol)
   Evidence: PMID 8248161, 11342423

16. RE2591C, EC 2.5.1.18
   urate => H+ + urate radical  (cytosol)
   Evidence: PMID 8325534 Closed in the default model.

17. MAR06605
   H2O + urate radical => hydroxide + urate  (cytosol)
   Evidence: PMID 8325534 Closed in the default model.

18. MAR06606
   ascorbate + urate radical => monodehydroascorbate + urate  (cytosol)
   Evidence: PMID 8325534 Closed in the default model.

19. MAR06607
   H2O + urate radical => hydroxyl radical + urate  (cytosol) Closed in the default model.

20. MAR04649, EC 1.17.3.2
   H2O + O2 + xanthine => H2O2 + urate  (cytosol)
   Genes: XDH
   Evidence: PMID 16087479, 1643670, 16756494, 18600557, 8343533

21. MAR04663, EC 2.4.2.1
   Pi + xanthosine <=> ribose-1-phosphate + xanthine  (cytosol)
   Genes: PNP
   Evidence: PMID 2301, 37803

22. MAR04651, EC 2.4.2.15, 2.4.2.1
   guanosine + Pi <=> guanine + ribose-1-phosphate  (cytosol)
   Genes: PNP
   Evidence: PMID 2301, 37803

23. MAR04452, EC 2.4.2.8
   GMP + PPi <=> guanine + PRPP  (cytosol)
   Genes: HPRT1
   Evidence: PMID 15178494, 17081813, 7402756

24. MAR04518, EC 3.5.4.3
   guanine + H2O => NH3 + xanthine  (cytosol)
   Genes: GDA
   Evidence: PMID 10348987, 14342518, 16742482, 4821397, 4822729, 950009 Closed in the default model.

25. MAR04664, EC 2.4.2.22
   PRPP + xanthine => PPi + xanthosine-5-phosphate  (cytosol)
   Genes: HPRT1

26. MAR04046, EC 6.3.5.2
   ATP + glutamine + H2O + xanthosine-5-phosphate => AMP + glutamate + GMP + 2 H+ + PPi  (cytosol)
   Genes: GMPS
   Evidence: PMID 3436958, 6260205, 8089153

27. MAR04020, EC 2.7.4.8
   ADP + GDP <=> ATP + GMP  (cytosol)
   Genes: GUK1
   Evidence: PMID 8663313

28. MAR04419, EC 1.7.1.7
   GMP + H+ + NADPH => IMP + NADP+ + NH3  (cytosol)
   Genes: GMPR2 or GMPR
   Evidence: PMID 12009299, 12669231 Closed in the default model.

29. MAR04038, EC 3.5.4.10
   FAICAR <=> H2O + IMP  (cytosol)
   Genes: ATIC
   Evidence: PMID 8567683, 9332377

30. MAR04040, EC 1.1.1.205
   H2O + IMP + NAD+ => H+ + NADH + xanthosine-5-phosphate  (cytosol)
   Genes: IMPDH1 or IMPDH2
   Evidence: PMID 4371273 Closed in the default model.

31. MAR04453, EC 6.3.4.1
   ATP + NH3 + xanthosine-5-phosphate => AMP + GMP + H+ + PPi  (cytosol)
   Genes: GMPS
   Evidence: PMID 6260205, 6698284, 7559506, 7706277, 8089153

32. MAR04449, EC 3.1.3.5
   GMP + H2O => guanosine + Pi  (cytosol)
   Genes: ACP3 or NT5C2 or NT5C1A or NT5C3A or NT5C or NT5E or NT5C3B or RBAK or NT5C1B or NT5M or NT5C1B-RDH14
   Evidence: PMID 10899995 Closed in the default model.

33. MAR04705, EC 3.1.3.5
   H2O + xanthosine-5-phosphate => Pi + xanthosine  (cytosol)
   Genes: ACP3 or NT5C2 or NT5C1A or NT5C3A or NT5C or NT5E or NT5C3B or RBAK or NT5C1B or NT5M or NT5C1B-RDH14
   Evidence: PMID 11690631, 17405878, 6284244, 7999131

34. MAR04042, EC 6.3.4.4
   aspartate + GTP + IMP => adenylosuccinate + GDP + 2 H+ + Pi  (cytosol)
   Genes: ADSS2 or ADSS1
   Evidence: PMID 1592113

35. MAR04412, EC 4.3.2.2
   AMP + fumarate <=> adenylosuccinate  (cytosol)
   Genes: TNRC6B or ADSL
   Evidence: PMID 1872474

36. MAR04417, EC 3.1.3.5
   H2O + IMP => inosine + Pi  (cytosol)
   Genes: ACP3 or NT5C2 or NT5C1A or NT5C3A or NT5C or NT5E or NT5C3B or RBAK or NT5C1B or NT5M or NT5C1B-RDH14
   Evidence: PMID 11690631, 7999131 Closed in the default model.

37. Insosine Kinase
   ATP + inosine => ADP + H+ + IMP  (cytosol) Closed in the default model.

38. MAR04603, EC 2.4.2.1, 2.4.2.4
   2-deoxy-D-ribose-1-phosphate + guanine <=> deoxyguanosine + Pi  (cytosol)
   Genes: TYMP or PNP
   Evidence: PMID 2301, 37803

39. MAR04600, EC 2.7.1.113
   ATP + deoxyguanosine => ADP + dGMP + H+  (cytosol)
   Genes: DGUOK
   Evidence: PMID 15748706

40. MAR04602, EC 3.1.3.5
   dGMP + H2O => deoxyguanosine + Pi  (cytosol)
   Genes: ACP3 or NT5C2 or NT5C1A or NT5C3A or NT5C or NT5E or NT5C3B or RBAK or NT5C1B or NT5M or NT5C1B-RDH14
   Evidence: PMID 11690631, 17405878, 6284244, 7999131 Closed in the default model.

41. MAR05353, EC 2.7.4.8
   ADP + dGDP <=> ATP + dGMP  (cytosol)
   Genes: GUK1
   Evidence: PMID 164875, 211390, 3024975, 4307347, 5552394

42. MAR04085, EC 2.4.2.7
   AMP + PPi <=> adenine + PRPP  (cytosol)
   Genes: APRT
   Evidence: PMID 6778226, 692402

43. MAR04695, EC 2.4.2.1, 2.4.2.4
   2-deoxy-D-ribose-1-phosphate + adenine <=> deoxyadenosine + Pi  (cytosol)
   Genes: TYMP or PNP
   Evidence: PMID 2301, 37803

44. MAR04694, EC 3.5.4.4
   deoxyadenosine + H2O => deoxyinosine + NH3  (cytosol)
   Genes: ADA2 or ADA
   Evidence: PMID 12381379, 4625871, 9388

45. MAR04709, EC 2.4.2.1, 2.4.2.4
   2-deoxy-D-ribose-1-phosphate + hypoxanthine <=> deoxyinosine + Pi  (cytosol)
   Genes: TYMP or PNP
   Evidence: PMID 2301, 37803

46. MAR09797
   adenine + H2O => hypoxanthine + NH3  (cytosol) Closed in the default model.

47. MAR04520, EC 1.17.3.2
   H2O + hypoxanthine + O2 => H2O2 + xanthine  (cytosol)
   Genes: XDH
   Evidence: PMID 11993848, 1643670, 3010873, 8343533

48. MAR04406, EC 2.4.2.14
   glutamine + H2O + PRPP => 5-phosphoribosylamine + glutamate + PPi  (cytosol)
   Genes: PPAT
   Evidence: PMID 447621, 8380692

49. MAR04799, EC 6.3.4.13
   5-phosphoribosylamine + ATP + glycine => ADP + GAR + H+ + Pi  (cytosol)
   Genes: GART
   Evidence: PMID 8299947

50. Adenosine Kinase
   adenosine + GTP => AMP + GDP + H+  (cytosol)
   Evidence: PMID 16816105, 17403938 Closed in the default model.

51. Adenosine Kinase
   adenosine + dGTP => AMP + dGDP + H+  (cytosol)
   Evidence: PMID 16816105, 17403938 Closed in the default model.

52. MAR04573, EC 2.7.1.40
   dGDP + H+ + PEP => dGTP + pyruvate  (cytosol)
   Genes: PKM or PKLR
   Evidence: PMID 1009117, 7154942 Closed in the default model.

53. MAR04570, EC 2.7.4.6
   ADP + dGTP => ATP + dGDP  (cytosol)
   Genes: NME1-NME2 or NME3 or NME4 or NME5 or NME7 or NME6 or NME1 or NME2
   Evidence: PMID 11768308, 2546816, 2832402 Closed in the default model.

54. MAR04081, EC 3.1.3.5
   AMP + H2O => adenosine + Pi  (extracellular)
   Genes: ACP3 or NT5C2 or NT5C1A or NT5C3A or NT5C or NT5E or NT5C3B or RBAK or NT5C1B or NT5M or NT5C1B-RDH14
   Evidence: PMID 1550832 Closed in the default model.

55. MAR04482, EC 3.5.4.4
   adenosine + H2O => inosine + NH3  (extracellular)
   Genes: ADA2 or ADA
   Evidence: PMID 15016824

56. MAR04082, EC 3.1.3.5
   AMP + H2O => adenosine + Pi  (mitochondria)
   Genes: ACP3 or NT5C2 or NT5C1A or NT5C3A or NT5C or NT5E or NT5C3B or RBAK or NT5C1B or NT5M or NT5C1B-RDH14
   Evidence: PMID 1550832 Closed in the default model.

57. MAR04022, EC 4.6.1.1, 4.6.1.2
   GTP => cGMP + PPi  (cytosol)
   Genes: (GUCY1B1 and GUCY1A1) or GUCY2C or ADCY2 or GUCY2F or ADCY7 or ADCY4 or GUCY2D or ADCY3 or ADCY10 or GUCY1A2 or ADCY8 or NPR2 or ADCY9 or ADCY1 or NPR1 or ADCY5 or ADCY6
   Evidence: PMID 11952099

58. MAR04048, EC 3.1.4.17, 3.1.4.35
   cGMP + H2O => GMP + H+  (cytosol)
   Genes: PDE4A or PDE8A or PDE6C or PDE4C or PDE10A or PDE8B or PDE4D or PDE1A or PDE1B or PDE11A or PDE6A or PDE6B or IL18BP or PDE5A or PDE6H or PDE3B or PDE1C or PDE6D or PDE9A or PDE7B or PDE3A or PDE4B or PDE6G or PDE2A or PDE7A
   Evidence: PMID 14604994 Closed in the default model.

59. MAR04080, EC 3.5.4.17, 3.5.4.6
   AMP + H2O => IMP + NH3  (cytosol)
   Genes: AMPD2 or AMPD1 or AMPD3
   Evidence: PMID 12482028, 7034783 Closed in the default model.

60. MAR04086, EC 2.4.2.7
   AMP + PPi <=> adenine + PRPP  (extracellular)
   Genes: APRT
   Evidence: PMID 6778226, 692402

61. MAR04134, EC 3.6.1.5, 3.6.1.6, 3.6.1.42
   GDP + H2O => GMP + H+ + Pi  (extracellular)
   Genes: ENTPD2 or ENTPD1 or ENTPD3 or CANT1 or ENTPD5 or ENTPD8 or ENTPD4 or ENTPD6
   Evidence: PMID 8529670

62. MAR04450, EC 3.1.3.5
   GMP + H2O => guanosine + Pi  (extracellular)
   Genes: ACP3 or NT5C2 or NT5C1A or NT5C3A or NT5C or NT5E or NT5C3B or RBAK or NT5C1B or NT5M or NT5C1B-RDH14
   Evidence: PMID 10899995

63. MAR04135, EC 2.7.4.8
   ADP + GDP <=> ATP + GMP  (mitochondria)
   Genes: GUK1
   Evidence: PMID 8663313

64. MAR04451, EC 2.7.1.73
   ADP + GMP + H+ => ATP + guanosine  (mitochondria)

65. MAR04168, EC 3.6.1.19, 3.6.1.8
   GTP + H2O => GMP + H+ + PPi  (cytosol)
   Genes: ITPA
   Evidence: PMID 11278832, 4310599

66. MAR04171, EC 2.7.1.40
   GDP + H+ + PEP => GTP + pyruvate  (cytosol)
   Genes: PKM or PKLR
   Evidence: PMID 1009117, 7154942 Closed in the default model.

67. MAR04290, EC 3.6.1.5
   H2O + ITP => H+ + IDP + Pi  (extracellular)
   Genes: ENTPD1 or ENTPD3 or ENTPD8
   Evidence: PMID 15652174, 16752921, 17095758 Closed in the default model.

68. MAR04486, EC 2.7.1.1
   glucose + ITP => glucose-6-phosphate + H+ + IDP  (cytosol)
   Genes: HKDC1 or HK1 or HK2 or HK3
   Evidence: PMID 16906315, 7061426, 7150652, 8717435 Closed in the default model.

69. MAR04488, EC 2.7.1.1
   fructose + ITP => fructose-6-phosphate + H+ + IDP  (cytosol)
   Genes: HKDC1 or HK1 or HK2 or HK3
   Evidence: PMID 16906315, 7061426, 7150652, 8717435 Closed in the default model.

70. MAR04492, EC 2.7.1.1
   ITP + mannose => H+ + IDP + mannose-6-phosphate  (cytosol)
   Genes: HKDC1 or HK1 or HK2 or HK3
   Evidence: PMID 16906315, 7061426, 7150652, 8717435 Closed in the default model.

71. MAR04495, EC 2.7.1.1
   glucosamine + ITP => glucosamine-6-phosphate + H+ + IDP  (cytosol)
   Genes: HKDC1 or HK1 or HK2 or HK3
   Evidence: PMID 16906315, 7061426, 7150652, 8717435 Closed in the default model.

72. MAR04611, EC 1.17.4.1
   ATP + thioredoxin => dATP + H2O + oxidized thioredoxin  (cytosol)
   Genes: (RRM2B and TXN2 and RRM1 and RRM2) or (RRM2B and TXN and RRM1 and RRM2)
   Evidence: PMID 6121703, 8074691

73. MAR04487, EC 2.7.1.1
   dATP + glucose => dADP + glucose-6-phosphate + H+  (cytosol)
   Genes: HKDC1 or HK1 or HK2 or HK3
   Evidence: PMID 16906315, 7061426, 7150652, 8717435 Closed in the default model.

74. MAR04421, EC 2.7.1.40
   dADP + H+ + PEP => dATP + pyruvate  (cytosol)
   Genes: PKM or PKLR
   Evidence: PMID 1009117, 7154942 Closed in the default model.

75. MAR04489, EC 2.7.1.1
   dATP + fructose => dADP + fructose-6-phosphate + H+  (cytosol)
   Genes: HKDC1 or HK1 or HK2 or HK3
   Evidence: PMID 16906315, 7061426, 7150652, 8717435 Closed in the default model.

76. MAR04480, EC 2.7.4.11, 2.7.4.3
   ADP + dADP <=> ATP + dAMP  (cytosol)
   Genes: AK2 or ACADVL or AK6 or ACOX3 or AK1 or ACADM or AK7 or AK3 or ACAD8 or AK5 or AK9 or AK4 or AK8 or ACAD9
   Evidence: PMID 11768308

77. MAR04632, EC 3.1.3.5
   dAMP + H2O => deoxyadenosine + Pi  (cytosol)
   Genes: ACP3 or NT5C2 or NT5C1A or NT5C3A or NT5C or NT5E or NT5C3B or RBAK or NT5C1B or NT5M or NT5C1B-RDH14
   Evidence: PMID 11690631, 17405878, 6284244, 7999131 Closed in the default model.

78. MAR04493, EC 2.7.1.1
   dATP + mannose => dADP + H+ + mannose-6-phosphate  (cytosol)
   Genes: HKDC1 or HK1 or HK2 or HK3
   Evidence: PMID 16906315, 7061426, 7150652, 8717435 Closed in the default model.

79. MAR04496, EC 2.7.1.1
   dATP + glucosamine => dADP + glucosamine-6-phosphate + H+  (cytosol)
   Genes: HKDC1 or HK1 or HK2 or HK3
   Evidence: PMID 16906315, 7061426, 7150652, 8717435

80. MAR04044, EC 2.7.4.6
   ADP + dATP => ATP + dADP  (cytosol)
   Genes: NME1-NME2 or NME3 or NME4 or NME5 or NME7 or NME6 or NME1 or NME2
   Evidence: PMID 11768308 Closed in the default model.

81. MAR04612, EC 1.17.4.1
   ADP + thioredoxin => dADP + H2O + oxidized thioredoxin  (cytosol)
   Genes: (RRM2B and TXN2 and RRM1 and RRM2) or (RRM2B and TXN and RRM1 and RRM2)
   Evidence: PMID 6121703, 8074691

82. MAR04614, EC 1.17.4.1
   GTP + thioredoxin => dGTP + H2O + oxidized thioredoxin  (cytosol)
   Genes: (RRM2B and TXN2 and RRM1 and RRM2) or (RRM2B and TXN and RRM1 and RRM2)
   Evidence: PMID 6121703, 8074691

83. MAR04615, EC 1.17.4.1
   GDP + thioredoxin => dGDP + H2O + oxidized thioredoxin  (cytosol)
   Genes: (RRM2B and TXN2 and RRM1 and RRM2) or (RRM2B and TXN and RRM1 and RRM2)
   Evidence: PMID 6121703, 8074691

84. MAR04617, EC 1.17.4.1
   CTP + thioredoxin => dCTP + H2O + oxidized thioredoxin  (cytosol)
   Genes: (RRM2B and TXN2 and RRM1 and RRM2) or (RRM2B and TXN and RRM1 and RRM2)
   Evidence: PMID 6121703, 8074691

85. MAR04618, EC 1.17.4.1
   thioredoxin + UTP => dUTP + H2O + oxidized thioredoxin  (cytosol)
   Genes: (RRM2B and TXN2 and RRM1 and RRM2) or (RRM2B and TXN and RRM1 and RRM2)
   Evidence: PMID 6121703, 8074691

86. MAR04619, EC 1.17.4.1
   CDP + thioredoxin => dCDP + H2O + oxidized thioredoxin  (cytosol)
   Genes: (RRM2B and TXN2 and RRM1 and RRM2) or (RRM2B and TXN and RRM1 and RRM2)
   Evidence: PMID 6121703, 8074691

87. MAR04621, EC 1.17.4.1
   thioredoxin + UDP => dUDP + H2O + oxidized thioredoxin  (cytosol)
   Genes: (RRM2B and TXN2 and RRM1 and RRM2) or (RRM2B and TXN and RRM1 and RRM2)
   Evidence: PMID 6121703, 8074691

88. MAR04804, EC 4.1.1.21
   5-phosphoribosyl-4-carboxy-5-aminoimidazole + H+ <=> AIR + CO2  (cytosol)
   Genes: PAICS
   Evidence: PMID 4772278

89. MAR04808, EC 6.3.5.3
   ATP + glutamine + H2O + N-formyl-GAR => 5-phosphoribosylformylglycinamidine + ADP + glutamate + H+ + Pi  (cytosol)
   Genes: PFAS
   Evidence: PMID 6722784

90. MAR04802, EC 6.3.3.1
   5-phosphoribosylformylglycinamidine + ATP => ADP + AIR + 2 H+ + Pi  (cytosol)
   Genes: GART
   Evidence: PMID 4084560

91. MAR04810, EC 6.3.2.6
   5-phosphoribosyl-4-carboxy-5-aminoimidazole + aspartate + ATP => ADP + H+ + Pi + SAICAR  (cytosol)
   Genes: PAICS
   Evidence: PMID 17224163

92. MAR04812, EC 4.3.2.2
   AICAR + fumarate <=> SAICAR  (cytosol)
   Genes: TNRC6B or ADSL
   Evidence: PMID 1872474

93. MAR04814, EC 2.1.2.3
   10-formyl-THF + AICAR <=> FAICAR + THF  (cytosol)
   Genes: ATIC
   Evidence: PMID 11381136

94. MAR05301, EC 2.7.1.48
   GTP + uridine => GDP + H+ + UMP  (cytosol)
   Genes: UCK1 or UCK2 or UCKL1 Closed in the default model.

95. MAR06603, EC 1.11.1.7
   H2O2 + urate => alloxan + 2 H+ + urea  (extracellular)
   Genes: PRDX6 or EPX or PXDN or PXDNL or LPO
   Evidence: PMID 10600166 Closed in the default model.

96. MAR07144, EC 3.6.1.13, 3.6.1.53
   ADP-ribose + H2O => AMP + 2 H+ + ribose-5-phosphate  (cytosol)
   Genes: TRPM2 or NUDT5 or ADPRM or NUDT9

97. MAR08755, EC 1.17.3.2
   H2O + hypoxanthine + O2 => H2O2 + xanthine  (peroxisome)
   Genes: XDH Closed in the default model.

98. MAR04648, EC 1.17.1.4
   H2O + NAD+ + xanthine => H+ + NADH + urate  (peroxisome)
   Genes: XDH
   Evidence: PMID 11246119, 12632927 Closed in the default model.

99. MAR04650, EC 1.17.3.2
   H2O + O2 + xanthine => H2O2 + urate  (peroxisome)
   Genes: XDH
   Evidence: PMID 16087479, 1643670, 16756494, 18600557, 8343533 Closed in the default model.

100. MAR04016, EC 2.7.4.6
   ADP + GTP => ATP + GDP  (cytosol)
   Genes: NME1-NME2 or NME3 or NME4 or NME5 or NME7 or NME6 or NME1 or NME2
   Evidence: PMID 11768308 Closed in the default model.

101. MAR04018, EC 2.7.4.6
   ADP + GTP => ATP + GDP  (mitochondria)
   Genes: NME1-NME2 or NME3 or NME4 or NME5 or NME7 or NME6 or NME1 or NME2
   Evidence: PMID 11768308 Closed in the default model.

102. MAR04291, EC 2.7.4.6
   ADP + ITP => ATP + IDP  (cytosol)
   Genes: NME1-NME2 or NME3 or NME4 or NME5 or NME7 or NME6 or NME1 or NME2
   Evidence: PMID 11768308 Closed in the default model.

103. MAR04420, EC 2.7.4.6
   ADP + dATP => ATP + dADP  (mitochondria)
   Genes: NME1-NME2 or NME3 or NME4 or NME5 or NME7 or NME6 or NME1 or NME2
   Evidence: PMID 11768308

104. MAR04572, EC 2.7.4.6
   ADP + dGTP => ATP + dGDP  (mitochondria)
   Genes: NME1-NME2 or NME3 or NME4 or NME5 or NME7 or NME6 or NME1 or NME2
   Evidence: PMID 11768308, 2546816, 2832402

Subsystem: Purine metabolism